One subsystem of Coprococcus eutactus ATCC 27759 (cgj-tang/MAMBO_MCMC_run), a genome-scale metabolic model of Coprococcus eutactus ATCC 27759: 3 reactions and 8 genes.
The model file names no subsystems; reactions are grouped by the subsystem or pathway that their identifiers have in BiGG, VMH, KEGG or MetaCyc, so a group may be only a fragment of its pathway.

reaction | equation | compartment | EC | gene rule | PMID
2-Acetolactate pyruvate-lyase (carboxylating) | (S)-2-Acetolactate + Thiamine diphosphate <=> Hydroxy ethyl Thiamin diphosphate + pyruvate | cytosol | 2.2.1.6 | (411474.6.peg.1037 and 411474.6.peg.1038) or (411474.6.peg.1085 and 411474.6.peg.205) | -
Pyridoxine biosynthesis glutamine amidotransferase | Glyceraldehyde 3-phosphate + L-glutamine + D-ribulose 5-phosphate(2-) => L-glutamate(1-) + 3 H2O + H+ + phosphate + Pyridoxal 5'-phosphate | cytosol | 2.4.2.- | 0000000.0.peg.41 and 0000000.0.peg.42 | -
ornithine transacetylase | N(2)-acetyl-L-ornithine + L-glutamate(1-) <=> N-acetyl-L-glutamate(2-) + Ornithine | cytosol | 2.3.1.35 | 411474.6.peg.1304 or 411474.6.peg.33 | -

Subsystem: Amino Acid Metabolism